A KEGG organism pathway
Organism: Corynebacterium ulcerans 05146 (Prokaryotes > Bacteria > Actinomycetota > Corynebacterium)
The steps and any description are KEGG's general ones. This genome's genes are matched to them by orthology.

[Reactions]
* UDP-N-acetyl-alpha-D-glucosamine => UDP-N-acetyl-3-(1-carboxyvinyl)-D-glucosamine. Phosphoenolpyruvate + UDP-N-acetyl-alpha-D-glucosamine <=> UDP-N-acetyl-3-(1-carboxyvinyl)-D-glucosamine + Orthophosphate (R00660, EC 2.5.1.7). Catalysed by UDP-N-acetylglucosamine 1-carboxyvinyltransferase: murA (Cul05146_1872).
* UDP-N-acetyl-3-(1-carboxyvinyl)-D-glucosamine => UDP-N-acetylmuramate. UDP-N-acetylmuramate + NAD+ <=> UDP-N-acetyl-3-(1-carboxyvinyl)-D-glucosamine + NADH + H+ (R03191, EC 1.3.1.98). Catalysed by UDP-N-acetylmuramate dehydrogenase: murB (Cul05146_0323).
* UDP-N-acetylmuramate => UDP-N-acetylmuramoyl-L-alanine. ATP + UDP-N-acetylmuramate + L-Alanine <=> ADP + Orthophosphate + UDP-N-acetylmuramoyl-L-alanine (R03193, EC 6.3.2.8). Catalysed by UDP-N-acetylmuramate--alanine ligase: murC (Cul05146_1552).
* UDP-N-acetylmuramoyl-L-alanine => UDP-N-acetylmuramoyl-L-alanyl-D-glutamate. ATP + UDP-N-acetylmuramoyl-L-alanine + D-Glutamate <=> ADP + Orthophosphate + UDP-N-acetylmuramoyl-L-alanyl-D-glutamate (R02783, EC 6.3.2.9). Catalysed by UDP-N-acetylmuramoylalanine--D-glutamate ligase: murD2 (Cul05146_1555).
* UDP-N-acetylmuramoyl-L-alanyl-gamma-D-glutamyl-L-lysine + D-Alanyl-D-alanine => UDPMurNAc(oyl-L-Ala-D-gamma-Glu-L-Lys-D-Ala-D-Ala). ATP + UDP-N-acetylmuramoyl-L-alanyl-gamma-D-glutamyl-L-lysine + D-Alanyl-D-alanine <=> ADP + Orthophosphate + UDPMurNAc(oyl-L-Ala-D-gamma-Glu-L-Lys-D-Ala-D-Ala) (R04573, EC 6.3.2.10). Catalysed by UDP-N-acetylmuramoyl-tripeptide--D-alanyl-D-alanine ligase: murF (Cul05146_1557).
* UDPMurNAc(oyl-L-Ala-D-gamma-Glu-L-Lys-D-Ala-D-Ala) + di-trans,poly-cis-Undecaprenyl phosphate => MurAc(oyl-L-Ala-D-gamma-Glu-L-Lys-D-Ala-D-Ala)-diphospho-undecaprenol. UDPMurNAc(oyl-L-Ala-D-gamma-Glu-L-Lys-D-Ala-D-Ala) + di-trans,poly-cis-Undecaprenyl phosphate <=> UMP + MurAc(oyl-L-Ala-D-gamma-Glu-L-Lys-D-Ala-D-Ala)-diphospho-undecaprenol (R05629, EC 2.7.8.13). Catalysed by phospho-N-acetylmuramoyl-pentapeptide-transferase: mraY (Cul05146_1556).
* MurAc(oyl-L-Ala-D-gamma-Glu-L-Lys-D-Ala-D-Ala)-diphospho-undecaprenol => Undecaprenyl-diphospho-N-acetylmuramoyl-(N-acetylglucosamine)-L-alanyl-gamma-D-glutamyl-L-lysyl-D-alanyl-D-alanine. MurAc(oyl-L-Ala-D-gamma-Glu-L-Lys-D-Ala-D-Ala)-diphospho-undecaprenol + UDP-N-acetyl-alpha-D-glucosamine <=> Undecaprenyl-diphospho-N-acetylmuramoyl-(N-acetylglucosamine)-L-alanyl-gamma-D-glutamyl-L-lysyl-D-alanyl-D-alanine + UDP (R05662, EC 2.4.1.227). Catalysed by UDP-N-acetylglucosamine--N-acetylmuramyl-(pentapeptide) pyrophosphoryl-undecaprenol N-acetylglucosamine transferase: murG (Cul05146_1553).
* Undecaprenyl-diphospho-N-acetylmuramoyl-(N-acetylglucosamine)-L-alanyl-gamma-D-glutamyl-L-lysyl-D-alanyl-D-alanine => Undecaprenyl-diphospho-N-acetylmuramoyl-(N-acetylglucosamine)-L-alanyl-D-isoglutaminyl-L-lysyl-D-alanyl-D-alanine. ATP + Undecaprenyl-diphospho-N-acetylmuramoyl-(N-acetylglucosamine)-L-alanyl-gamma-D-glutamyl-L-lysyl-D-alanyl-D-alanine + Ammonia <=> ADP + Orthophosphate + Undecaprenyl-diphospho-N-acetylmuramoyl-(N-acetylglucosamine)-L-alanyl-D-isoglutaminyl-L-lysyl-D-alanyl-D-alanine (R05030, EC 6.3.5.13). Catalysed by lipid II isoglutaminyl synthase (glutamine-hydrolysing): cobQ1 (Cul05146_0225); lipid II isoglutaminyl synthase (glutamine-hydrolysing): murD1 (Cul05146_0226).
* UDP-N-acetylmuramoyl-L-alanyl-D-glutamate => UDP-N-acetylmuramoyl-L-alanyl-gamma-D-glutamyl-meso-2,6-diaminopimelate. ATP + UDP-N-acetylmuramoyl-L-alanyl-D-glutamate + meso-2,6-Diaminoheptanedioate <=> ADP + Orthophosphate + UDP-N-acetylmuramoyl-L-alanyl-gamma-D-glutamyl-meso-2,6-diaminopimelate (R02788, EC 6.3.2.13). Catalysed by UDP-N-acetylmuramoyl-L-alanyl-D-glutamate--2,6-diaminopimelate ligase: murE (Cul05146_1558).
* UDP-N-acetylmuramoyl-L-alanyl-gamma-D-glutamyl-meso-2,6-diaminopimelate + D-Alanyl-D-alanine => UDP-N-acetylmuramoyl-L-alanyl-D-glutamyl-6-carboxy-L-lysyl-D-alanyl-D-alanine. ATP + UDP-N-acetylmuramoyl-L-alanyl-gamma-D-glutamyl-meso-2,6-diaminopimelate + D-Alanyl-D-alanine <=> ADP + Orthophosphate + UDP-N-acetylmuramoyl-L-alanyl-D-glutamyl-6-carboxy-L-lysyl-D-alanyl-D-alanine (R04617, EC 6.3.2.10). Catalysed by UDP-N-acetylmuramoyl-tripeptide--D-alanyl-D-alanine ligase: murF.
* UDP-N-acetylmuramoyl-L-alanyl-D-glutamyl-6-carboxy-L-lysyl-D-alanyl-D-alanine + di-trans,poly-cis-Undecaprenyl phosphate => Undecaprenyl-diphospho-N-acetylmuramoyl-L-alanyl-D-glutamyl-meso-2,6-diaminopimeloyl-D-alanyl-D-alanine. UDP-N-acetylmuramoyl-L-alanyl-D-glutamyl-6-carboxy-L-lysyl-D-alanyl-D-alanine + di-trans,poly-cis-Undecaprenyl phosphate <=> UMP + Undecaprenyl-diphospho-N-acetylmuramoyl-L-alanyl-D-glutamyl-meso-2,6-diaminopimeloyl-D-alanyl-D-alanine (R05630, EC 2.7.8.13). Catalysed by phospho-N-acetylmuramoyl-pentapeptide-transferase: mraY.
* Undecaprenyl-diphospho-N-acetylmuramoyl-L-alanyl-D-glutamyl-meso-2,6-diaminopimeloyl-D-alanyl-D-alanine => Undecaprenyl-diphospho-N-acetylmuramoyl-(N-acetylglucosamine)-L-alanyl-D-glutamyl-meso-2,6-diaminopimeloyl-D-alanyl-D-alanine. Undecaprenyl-diphospho-N-acetylmuramoyl-L-alanyl-D-glutamyl-meso-2,6-diaminopimeloyl-D-alanyl-D-alanine + UDP-N-acetyl-alpha-D-glucosamine <=> Undecaprenyl-diphospho-N-acetylmuramoyl-(N-acetylglucosamine)-L-alanyl-D-glutamyl-meso-2,6-diaminopimeloyl-D-alanyl-D-alanine + UDP (R05032, EC 2.4.1.227). Catalysed by UDP-N-acetylglucosamine--N-acetylmuramyl-(pentapeptide) pyrophosphoryl-undecaprenol N-acetylglucosamine transferase: murG.
* UDP-N-acetyl-3-(1-carboxyvinyl)-D-glucosamine => UDP-N-acetylmuramate. UDP-N-acetylmuramate + NADP+ <=> UDP-N-acetyl-3-(1-carboxyvinyl)-D-glucosamine + NADPH + H+ (R03192, EC 1.3.1.98). Catalysed by UDP-N-acetylmuramate dehydrogenase: murB.
* D-Alanine <=> D-Alanyl-D-alanine. ATP + 2 D-Alanine <=> ADP + Orthophosphate + D-Alanyl-D-alanine (R01150, EC 6.3.2.4). Catalysed by D-alanine-D-alanine ligase: ddl (Cul05146_1042).
* trans,trans-Farnesyl diphosphate => di-trans,poly-cis-Undecaprenyl diphosphate. trans,trans-Farnesyl diphosphate + 8 Isopentenyl diphosphate <=> di-trans,poly-cis-Undecaprenyl diphosphate + 8 Diphosphate (R06447, EC 2.5.1.31). Catalysed by undecaprenyl diphosphate synthase: Cul05146_1681.
* di-trans,poly-cis-Undecaprenyl diphosphate => di-trans,poly-cis-Undecaprenyl phosphate. di-trans,poly-cis-Undecaprenyl diphosphate + H2O <=> di-trans,poly-cis-Undecaprenyl phosphate + Orthophosphate (R05627, EC 3.6.1.27). Catalysed by undecaprenyl-diphosphatase: uppP (Cul05146_1190); undecaprenyl-diphosphatase: Cul05146_2168.

[Other genes on the map]
* ftsI (Cul05146_1559): Penicillin-binding protein [K03587; EC 3.4.16.4]
* pbpA (Cul05146_0051): Penicillin-binding protein A [K05364]
* dacA (Cul05146_0551): D-alanyl-D-alanine carboxypeptidase [K07258; EC 3.4.16.4]
* pbp4 (Cul05146_1984): D-alanyl-D-alanine carboxypeptidase [K07259; EC 3.4.16.4, 3.4.21.-]

[Compounds on the reference map, across all species]
UDP-N-acetyl-alpha-D-glucosamine; D-Alanine; trans,trans-Farnesyl diphosphate; UDP-N-acetylmuramoyl-L-alanyl-D-glutamate; D-Alanyl-D-alanine; UDP-N-acetylmuramate; UDP-N-acetylmuramoyl-L-alanine; di-trans,poly-cis-Undecaprenyl diphosphate; UDP-N-acetyl-3-(1-carboxyvinyl)-D-glucosamine; UDPMurNAc(oyl-L-Ala-D-gamma-Glu-L-Lys-D-Ala-D-Ala); MurAc(oyl-L-Ala-D-gamma-Glu-L-Lys-D-Ala-D-Ala)-diphospho-undecaprenol; UDP-N-acetylmuramoyl-L-alanyl-gamma-D-glutamyl-meso-2,6-diaminopimelate; UDP-N-acetylmuramoyl-L-alanyl-D-glutamyl-6-carboxy-L-lysyl-D-alanyl-D-alanine; UDP-N-acetylmuramoyl-L-alanyl-gamma-D-glutamyl-L-lysine; Undecaprenyl-diphospho-N-acetylmuramoyl-(N-acetylglucosamine)-L-alanyl-gamma-D-glutamyl-L-lysyl-D-alanyl-D-alanine; Undecaprenyl-diphospho-N-acetylmuramoyl-(N-acetylglucosamine)-L-alanyl-D-isoglutaminyl-L-lysyl-D-alanyl-D-alanine; Undecaprenyl-diphospho-N-acetylmuramoyl-(N-acetylglucosamine)-L-alanyl-D-isoglutaminyl-L-lysyl-(glycyl)5-D-alanyl-D-alanine; Crosslinked peptidoglycan; Undecaprenyl-diphospho-N-acetylmuramoyl-L-alanyl-D-glutamyl-meso-2,6-diaminopimeloyl-D-alanyl-D-alanine; Undecaprenyl-diphospho-N-acetylmuramoyl-(N-acetylglucosamine)-L-alanyl-D-glutamyl-meso-2,6-diaminopimeloyl-D-alanyl-D-alanine; Undecaprenyl-diphospho-N-acetylmuramoyl-(N-acetylglucosamine)-L-alanyl-D-isoglutaminyl-L-lysyl-(glycyl)-D-alanyl-D-alanine; Undecaprenyl-diphospho-N-acetylmuramoyl-(N-acetylglucosamine)-L-alanyl-D-isoglutaminyl-L-lysyl-(glycyl)3-D-alanyl-D-alanine; Undecaprenyl-diphospho-N-acetylmuramoyl-(N-acetylglucosamine)-L-alanyl-gamma-D-glutamyl-L-lysyl-(L-alanyl-L-alanyl)-D-alanyl-D-alanine; Undecaprenyl-diphospho-N-acetylmuramoyl-(N-acetylglucosamine)-L-alanyl-gamma-D-glutamyl-L-lysyl-(L-alanyl)-D-alanyl-D-alanine; di-trans,poly-cis-Undecaprenyl phosphate; di-trans,poly-cis-Undecaprenol; UDP-N-acetyl-alpha-D-muramoyl-L-alanyl-L-glutamate

Name of this pathway: Peptidoglycan biosynthesis - Corynebacterium ulcerans 05146
KEGG pathway cuz00550
Class: Metabolism > Glycan biosynthesis and metabolism

Peptidoglycan is a macromolecule made of long aminosugar strands cross-linked by short peptides. It forms the cell wall in bacteria surrounding the cytoplasmic membrane. The glycan strands are typically comprised of repeating N-acetylglucosamine (GlcNAc) and N-acetylmuramic acid (MurNAc) disaccharides. Each MurNAc is linked to a peptide of three to five amino acid residues. Disaccharide subunits are first assembled on the cytoplasmic side of the bacterial membrane on a polyisoprenoid anchor (lipid I and II). Polymerization of disaccharide subunits by transglycosylases and cross-linking of glycan strands by transpeptidases occur on the other side of the membrane. Bacterial cell wall biosynthesis inhibitors form a major class of antibiotics.

[Related pathways]
* D-Amino acid metabolism; Amino sugar and nucleotide sugar metabolism; Terpenoid backbone biosynthesis
